Pathway: Peroxisome - Altererythrobacter sp. N1
KEGG pathway altn04146
Organism: Altererythrobacter sp. N1 (Prokaryotes > Bacteria > Alphaproteobacteria > Altererythrobacter)
Derived from the reference map by orthology, which does not show that the pathway is active here.
Only part of this genome's gene assignments is listed here.
Class: Cellular Processes > Transport and catabolism

Peroxisomes are essential organelles that play a key role in redox signalling and lipid homeostasis. They contribute to many crucial metabolic processes such as fatty acid oxidation, biosynthesis of ether lipids and free radical detoxification. The biogenesis of peroxisomes starts with the early peroxins PEX3, PEX16 and PEX19 and proceeds via several steps. The import of membrane proteins into peroxisomes needs PEX19 for recognition, targeting and insertion via docking at PEX3. Matrix proteins in the cytosol are recognized by peroxisomal targeting signals (PTS) and transported to the docking complex at the peroxisomal membrane. Peroxisomes' deficiencies lead to severe and often fatal inherited peroxisomal disorders (PD). PDs are usually classified in two groups. The first group is disorders of peroxisome biogenesis which include Zellweger syndrome, and the second group is single peroxisomal enzyme deficiencies.

## Genes
* LBX01_13310: NADP-dependent isocitrate dehydrogenase [K00031; EC 1.1.1.42]
* LBX01_06780: AMP-binding protein [K01897; EC 6.2.1.3]
* nudC (LBX01_07725): NAD+ diphosphatase [K03426; EC 3.6.1.22]
